777.26 (emmamglass/PATHGENN): Arginine and proline metabolism
Organism: Coxiella burnetii
16 reactions and 12 genes.
The model file names no subsystems; reactions are grouped by the subsystem or pathway that their identifiers have in BiGG, VMH, KEGG or MetaCyc, so a group may be only a fragment of its pathway.
Gene identifiers with a prefix, such as cbs:COXBURSA331_A0630, appear to be sequence matches in KEGG and can belong to other species.

reaction | equation | compartment | EC | gene rule | PMID
L-erythro-4-Hydroxyglutamate:2-oxoglutarate aminotransferase | (2S,4R)-2-amino-4-hydroxypentanedioate + 2-Oxoglutarate <=> (2R)-2-hydroxy-4-oxopentanedioate + L-Glutamate | cytosol | 2.6.1.1, 2.6.1.23 | cbs:COXBURSA331_A0630 | -
L-Ornithine:2-oxo-acid aminotransferase | 2-Oxoglutarate + Ornithine <=> L-Glutamate5-semialdehyde + L-Glutamate | cytosol | 2.6.1.13 | gma:AciX8_1967 | -
L-Glutamate 5-semialdehyde:NAD+ oxidoreductase | H2O + NAD + L-Glutamate5-semialdehyde <=> NADH + L-Glutamate + 2 H+ | cytosol | 1.2.1.88, 1.5.1.12 | cbu:CBU_0629 | -
4-Guanidinobutanamide amidohydrolase | 4-Guanidinobutanamide + H2O => 4-Guanidinobutanoate + NH3 | cytosol | 3.5.1.4 | lagg:B0E33_10030 | -
Ornithine Decarboxylase | Ornithine + H+ => Putrescine + CO2 | cytosol | 4.1.1.17 | nsh:GXM_10276 or cbs:COXBURSA331_A0840 | -
Acetyl-Coa:Putrescine N-Acetyltransferase | Acetyl-CoA + Putrescine => N-Acetylputrescine + CoA + H+ | cytosol | 2.3.1.57 | cbu:CBU_1678 | -
Putrescine:oxygen oxidoreductase (deaminating) | H2O + O2 + Putrescine => 4-Aminobutanal + NH3 + H2O2 | cytosol | 1.4.3.10, 1.4.3.22 | tpr:Tpau_0682 | -
L-Ornithine Ammonia-Lyase (Cyclizing; L-Proline-Forming) | Ornithine => L-Proline + NH3 | cytosol | 4.3.1.12 | cbu:CBU_1727 | -
1-pyrroline-5-carboxylate reductase | NADP + L-Proline <=> NADPH + 2 H+ + 1-Pyrroline-5-carboxylate | cytosol | 1.5.1.2 | cbu:CBU_2090 | -
1-pyrroline-5-carboxylate reductase | NAD + L-Proline <=> NADH + 2 H+ + 1-Pyrroline-5-carboxylate | cytosol | 1.5.1.2 | cbu:CBU_2090 | -
AtPAO1 | Spermine + H2O + O2 => Spermidine + 3-Aminopropanal + H2O2 | cytosol | 1.5.3.16, 1.5.3.17 | cbd:CBUD_1418 | -
Polyamine:Oxygen Oxidoreductase (3-Aminopropanal Or 3-Acetamidopropanal-Forming) | H2O + O2 + Spermidine => H2O2 + Putrescine + 3-Aminopropanal | cytosol | 1.5.3.17 | cbd:CBUD_1418 | -
L-erythro-4-Hydroxyglutamate:NAD+ oxidoreductase | 4-Hydroxy-L-glutamate + NADH + 2 H+ <=> L-4-Hydroxyglutamatesemialdehyde + H2O + NAD | cytosol | 1.5.1.12, 1.5.99.8 | cbu:CBU_0629 | -
HPROa | trans-4-Hydroxy-L-proline + NAD <=> 3-Hydroxy-L-1-pyrroline-5-carboxylate + NADH + 2 H+ | cytosol | 1.5.1.2 | cbu:CBU_2090 | -
L-hydroxyproline dehydrogenase (NADP) | NADP + trans-4-Hydroxy-L-proline <=> NADPH + 2 H+ + 3-Hydroxy-L-1-pyrroline-5-carboxylate | cytosol | 1.5.1.2 | cbu:CBU_2090 | -
Agmatinase | Agmatine + H2O => Urea + Putrescine | cytosol | 3.5.3.11 | cbu:CBU_0720 | -

Genes: cbs:COXBURSA331_A0630, lagg:B0E33_10030, nsh:GXM_10276, cbs:COXBURSA331_A0840, cbu:CBU_1727, cbd:CBUD_1418, gma:AciX8_1967, cbu:CBU_1678, cbu:CBU_0629, tpr:Tpau_0682, cbu:CBU_2090, cbu:CBU_0720